818.23 (emmamglass/PATHGENN): Thiamine metabolism
Organism: Bacteroides thetaiotaomicron
9 reactions and 21 genes.
The model file names no subsystems; reactions are grouped by the subsystem or pathway that their identifiers have in BiGG, VMH, KEGG or MetaCyc, so a group may be only a fragment of its pathway.
Gene identifiers with a prefix, such as and:GRQ40_03580, appear to be sequence matches in KEGG and can belong to other species.

- Glycine → Iminoglycine + 2 H+ in the cytosol. glycine oxidase (EC 1.4.3.19), encoded by and:GRQ40_03580.
- Toxopyrimidine + ATP ⇌ ADP + H+ + 4-Amino-5-phosphomethyl-2-methylpyrimidine in the cytosol. Hydroxymethylpyrimidine Kinase (Phosphorylating) (EC 2.7.1.49), encoded by pit:PIN17_A0736 or pdt:Prede_1751 or peo:AS203_08770 or pje:CRM71_07580 or pdn:HMPREF9137_0302 or pro:HMPREF0669_01622 or pru:PRU_2766 or pmz:HMPREF0659_A6270 or bth:BT_0790.
- 4-Amino-5-phosphomethyl-2-methylpyrimidine + ATP ⇌ 4-Amino-2-methyl-5-diphosphomethylpyrimidine + ADP in the cytosol. Hydroxymethylpyrimidine Phosphokinase (EC 2.7.4.7), encoded by pit:PIN17_A0736 or pdt:Prede_1751 or peo:AS203_08770 or pje:CRM71_07580 or pdn:HMPREF9137_0302 or pro:HMPREF0669_01622 or pru:PRU_2766 or pmz:HMPREF0659_A6270 or bth:BT_0790.
- 4-Methyl-5--2-phosphoethyl-thiazole + H+ + 4-Amino-2-methyl-5-diphosphomethylpyrimidine ⇌ PPi + Thiamine phosphate in the cytosol. Tmp-Ppase (EC 2.5.1.3), encoded by btho:Btheta7330_02234 or bth:BT_0647.
- Thiamine phosphate + H2O → Thiamin + Phosphate + H+ in the cytosol. Rxnqt-4191.D (EC 3.1.3.-, 3.1.3.100, 3.1.3.2), encoded by llm:llmg_1854 or psuu:Psuf_007680 or bth:BT_3708 or bth:BT_2250 or bth:BT_1190.
- ATP + Thiamin ⇌ AMP + TPP + H+ in the cytosol. Thiamine Pyrophosphokinase (EC 2.7.6.2), encoded by btho:Btheta7330_00692.
- TPP + H2O ⇌ Phosphate + H+ + Thiamine phosphate in the cytosol. Thiamin Diphosphate Phosphohydrolase (EC 3.6.1.15), encoded by psuu:Psuf_007680 or bth:BT_2250 or bth:BT_1190.
- ATP + Thiamine phosphate → ADP + TPP in the cytosol. ATP:thiamin-phosphate phosphotransferase (EC 2.7.4.16), encoded by btho:Btheta7330_01130.
- Pyruvate + H+ + Glyceraldehyde3-phosphate → 1-deoxy-D-xylulose5-phosphate + CO2 in the cytosol. 1-Deoxy-D-Xylulose-5-Phosphate Synthase (EC 2.2.1.7), encoded by btho:Btheta7330_01815 or bth:BT_4099.